One subsystem of ecModel_batch (SysBioChalmers/EnzymeConstrained_humanModels), a genome-scale metabolic model of Homo sapiens: 781 reactions and 29 genes (part 1 of 4).

- 2 H+ + O2 + testosterone → pmet_HMR_2029 in the cytosol. (arm), encoded by CYP2D6 or CYP3A5 or CYP2E1 or CYP2J2 or CYP1B1 or CYP3A7-CYP3A51P.
- 2.2694e-06 prot_P10635 [extracellular] + pmet_HMR_2029 [cytosol] → 19-hydroxytestosterone [cytosol] + H2O [cytosol]. (No1), encoded by CYP2D6.
- 19-hydroxytestosterone + 2 H+ + O2 → pmet_HMR_2030 in the cytosol. (arm), encoded by CYP2D6 or CYP3A5 or CYP2E1 or CYP2J2 or CYP1B1 or CYP3A7-CYP3A51P.
- 2.2694e-06 prot_P10635 [extracellular] + pmet_HMR_2030 [cytosol] → 19-oxo-testosterone [cytosol] + 2 H2O [cytosol]. (No1), encoded by CYP2D6.
- 19-oxo-testosterone + 2 H+ + O2 → pmet_HMR_2031 in the cytosol. (arm), encoded by CYP2D6 or CYP3A5 or CYP2E1 or CYP2J2 or CYP1B1 or CYP3A7-CYP3A51P.
- 2.2694e-06 prot_P10635 [extracellular] + pmet_HMR_2031 [cytosol] → estradiol-17beta [cytosol] + formate [cytosol] + H2O [cytosol]. (No1), encoded by CYP2D6.
- estradiol-17beta + H+ + NADPH + O2 → pmet_HMR_2042 in the cytosol. (arm), encoded by CYP2D6 or CYP3A5 or CYP2E1 or CYP2J2 or CYP1B1.
- 2.1786e-05 prot_P10635 [extracellular] + pmet_HMR_2042 [cytosol] → 2-hydroxyestradiol-17beta [cytosol] + H2O [cytosol] + NADP+ [cytosol]. (No1), encoded by CYP2D6.
- 2-hydroxyestradiol-17beta + SAM → pmet_HMR_2045 in the cytosol. (arm), encoded by COMT or LRRC51 or TOMT.
- 0.00028058 prot_P21964 [extracellular] + pmet_HMR_2045 [cytosol] → 2-methoxyestradiol-17beta [cytosol] + H+ [cytosol] + SAH [cytosol]. (No1), encoded by COMT.
- 2-methoxyestradiol-17beta + H+ + SAH → pmet_HMR_2045_REV in the cytosol. (reversible) (arm), encoded by COMT or LRRC51 or TOMT.
- 0.00028058 prot_P21964 [extracellular] + pmet_HMR_2045_REV [cytosol] → 2-hydroxyestradiol-17beta [cytosol] + SAM [cytosol]. (reversible) (No1), encoded by COMT.
- 2-hydroxyestradiol-17beta + SAM → pmet_HMR_2044_REV in the cytosol. (reversible) (arm), encoded by COMT or LRRC51 or TOMT.
- 0.00028058 prot_P21964 [extracellular] + pmet_HMR_2044_REV [cytosol] → 2-hydroxy-3-methoxy-17beta-estradiol [cytosol] + H+ [cytosol] + SAH [cytosol]. (reversible) (No1), encoded by COMT.
- 2-hydroxy-3-methoxy-17beta-estradiol + H+ + SAH → pmet_HMR_2044 in the cytosol. (arm), encoded by COMT or LRRC51 or TOMT.
- 0.00028058 prot_P21964 [extracellular] + pmet_HMR_2044 [cytosol] → 2-hydroxyestradiol-17beta [cytosol] + SAM [cytosol]. (No1), encoded by COMT.
- 2-hydroxyestradiol-17beta + H2O2 → pmet_HMR_2099_REV in the cytosol. (reversible) (arm), encoded by TPO or PRDX6.
- 8.0283e-06 prot_P07202 [extracellular] + pmet_HMR_2099_REV [cytosol] → 17beta-estradiol-2,3-semiquinone [cytosol] + 2 H+ [cytosol] + H2O [cytosol]. (reversible) (No1), encoded by TPO.
- 17beta-estradiol-2,3-semiquinone + 2 H+ + H2O → pmet_HMR_2099 in the cytosol. (arm), encoded by TPO or PRDX6.
- 8.0283e-06 prot_P07202 [extracellular] + pmet_HMR_2099 [cytosol] → 2-hydroxyestradiol-17beta [cytosol] + H2O2 [cytosol]. (No1), encoded by TPO.
- 1.3275e-08 prot_P30041 [extracellular] + pmet_HMR_2099 [cytosol] → 2-hydroxyestradiol-17beta [cytosol] + H2O2 [cytosol]. (No2), encoded by PRDX6.
- 2.9026e-07 prot_P30041 [extracellular] + pmet_HMR_2099_REV [cytosol] → 17beta-estradiol-2,3-semiquinone [cytosol] + 2 H+ [cytosol] + H2O [cytosol]. (reversible) (No2), encoded by PRDX6.
- 0.00028058 prot_Q8WZ04 [extracellular] + pmet_HMR_2044 [cytosol] → 2-hydroxyestradiol-17beta [cytosol] + SAM [cytosol]. (No2), encoded by LRRC51.
- 0.00028058 prot_Q8WZ04 [extracellular] + pmet_HMR_2044_REV [cytosol] → 2-hydroxy-3-methoxy-17beta-estradiol [cytosol] + H+ [cytosol] + SAH [cytosol]. (reversible) (No2), encoded by LRRC51.
- 0.00028058 prot_Q8WZ04 [extracellular] + pmet_HMR_2045_REV [cytosol] → 2-hydroxyestradiol-17beta [cytosol] + SAM [cytosol]. (reversible) (No2), encoded by LRRC51.
- 0.00028058 prot_Q8WZ04 [extracellular] + pmet_HMR_2045 [cytosol] → 2-methoxyestradiol-17beta [cytosol] + H+ [cytosol] + SAH [cytosol]. (No2), encoded by LRRC51.
- 2.1786e-05 prot_P20815 [extracellular] + pmet_HMR_2042 [cytosol] → 2-hydroxyestradiol-17beta [cytosol] + H2O [cytosol] + NADP+ [cytosol]. (No2), encoded by CYP3A5.
- 1.177e-05 prot_P05181 [extracellular] + pmet_HMR_2042 [cytosol] → 2-hydroxyestradiol-17beta [cytosol] + H2O [cytosol] + NADP+ [cytosol]. (No3), encoded by CYP2E1.
- 2.1786e-05 prot_P51589 [extracellular] + pmet_HMR_2042 [cytosol] → 2-hydroxyestradiol-17beta [cytosol] + H2O [cytosol] + NADP+ [cytosol]. (No4), encoded by CYP2J2.
- 2.1786e-05 prot_Q16678 [extracellular] + pmet_HMR_2042 [cytosol] → 2-hydroxyestradiol-17beta [cytosol] + H2O [cytosol] + NADP+ [cytosol]. (No5), encoded by CYP1B1.
- 2.2694e-06 prot_P20815 [extracellular] + pmet_HMR_2031 [cytosol] → estradiol-17beta [cytosol] + formate [cytosol] + H2O [cytosol]. (No2), encoded by CYP3A5.
- 1.7147e-05 prot_P05181 [extracellular] + pmet_HMR_2031 [cytosol] → estradiol-17beta [cytosol] + formate [cytosol] + H2O [cytosol]. (No3), encoded by CYP2E1.
- 2.2694e-06 prot_P51589 [extracellular] + pmet_HMR_2031 [cytosol] → estradiol-17beta [cytosol] + formate [cytosol] + H2O [cytosol]. (No4), encoded by CYP2J2.
- 2.2694e-06 prot_Q16678 [extracellular] + pmet_HMR_2031 [cytosol] → estradiol-17beta [cytosol] + formate [cytosol] + H2O [cytosol]. (No5), encoded by CYP1B1.
- 2.2694e-06 prot_P20815 [extracellular] + pmet_HMR_2030 [cytosol] → 19-oxo-testosterone [cytosol] + 2 H2O [cytosol]. (No2), encoded by CYP3A5.
- 1.7147e-05 prot_P05181 [extracellular] + pmet_HMR_2030 [cytosol] → 19-oxo-testosterone [cytosol] + 2 H2O [cytosol]. (No3), encoded by CYP2E1.
- 2.2694e-06 prot_P51589 [extracellular] + pmet_HMR_2030 [cytosol] → 19-oxo-testosterone [cytosol] + 2 H2O [cytosol]. (No4), encoded by CYP2J2.
- 2.2694e-06 prot_Q16678 [extracellular] + pmet_HMR_2030 [cytosol] → 19-oxo-testosterone [cytosol] + 2 H2O [cytosol]. (No5), encoded by CYP1B1.
- 2.2694e-06 prot_P20815 [extracellular] + pmet_HMR_2029 [cytosol] → 19-hydroxytestosterone [cytosol] + H2O [cytosol]. (No2), encoded by CYP3A5.
- 1.7147e-05 prot_P05181 [extracellular] + pmet_HMR_2029 [cytosol] → 19-hydroxytestosterone [cytosol] + H2O [cytosol]. (No3), encoded by CYP2E1.
- 2.2694e-06 prot_P51589 [extracellular] + pmet_HMR_2029 [cytosol] → 19-hydroxytestosterone [cytosol] + H2O [cytosol]. (No4), encoded by CYP2J2.
- 2.2694e-06 prot_Q16678 [extracellular] + pmet_HMR_2029 [cytosol] → 19-hydroxytestosterone [cytosol] + H2O [cytosol]. (No5), encoded by CYP1B1.
- 4-androstene-3,17-dione + 2 H+ + O2 → pmet_HMR_2032 in the cytosol. (arm), encoded by CYP2D6 or CYP3A5 or CYP2E1 or CYP2J2 or CYP1B1 or CYP3A7-CYP3A51P.
- 2.2694e-06 prot_P10635 [extracellular] + pmet_HMR_2032 [cytosol] → 19-hydroxyandrostenedione [cytosol] + H2O [cytosol]. (No1), encoded by CYP2D6.
- 19-hydroxyandrostenedione + 2 H+ + O2 → pmet_HMR_2033 in the cytosol. (arm), encoded by CYP2D6 or CYP3A5 or CYP2E1 or CYP2J2 or CYP1B1 or CYP3A7-CYP3A51P.
- 2.2694e-06 prot_P10635 [extracellular] + pmet_HMR_2033 [cytosol] → 19-oxoandrostenedione [cytosol] + 2 H2O [cytosol]. (No1), encoded by CYP2D6.
- 19-oxoandrostenedione + 2 H+ + O2 → pmet_HMR_2034 in the cytosol. (arm), encoded by CYP2D6 or CYP3A5 or CYP2E1 or CYP2J2 or CYP1B1 or CYP3A7-CYP3A51P.
- 2.2694e-06 prot_P10635 [extracellular] + pmet_HMR_2034 [cytosol] → estrone [cytosol] + formate [cytosol] + H2O [cytosol]. (No1), encoded by CYP2D6.
- estrone + H+ + NADPH → pmet_HMR_2036 in the cytosol. (arm), encoded by HSD17B6 or HSD17B1 or HSD17B7 or HSD17B11 or HSD17B8.
- 4.7893e-05 prot_O14756 [extracellular] + pmet_HMR_2036 [cytosol] → estradiol-17beta [cytosol] + NADP+ [cytosol]. (No1), encoded by HSD17B6.
- 4.7893e-05 prot_P14061 [extracellular] + pmet_HMR_2036 [cytosol] → estradiol-17beta [cytosol] + NADP+ [cytosol]. (No2), encoded by HSD17B1.
- 4.7893e-05 prot_P56937 [extracellular] + pmet_HMR_2036 [cytosol] → estradiol-17beta [cytosol] + NADP+ [cytosol]. (No3), encoded by HSD17B7.
- 4.7893e-05 prot_Q8NBQ5 [extracellular] + pmet_HMR_2036 [cytosol] → estradiol-17beta [cytosol] + NADP+ [cytosol]. (No4), encoded by HSD17B11.
- 1.5518e-06 prot_Q92506 [extracellular] + pmet_HMR_2036 [cytosol] → estradiol-17beta [cytosol] + NADP+ [cytosol]. (No5), encoded by HSD17B8.
- estrone + H+ + NADPH + O2 → pmet_HMR_2053 in the cytosol. (arm), encoded by CYP2D6 or CYP3A5 or CYP2E1 or CYP2J2 or CYP1B1.
- 2.1786e-05 prot_P10635 [extracellular] + pmet_HMR_2053 [cytosol] → 16alpha-hydroxyestrone [cytosol] + H2O [cytosol] + NADP+ [cytosol]. (No1), encoded by CYP2D6.
- 2.1786e-05 prot_P20815 [extracellular] + pmet_HMR_2053 [cytosol] → 16alpha-hydroxyestrone [cytosol] + H2O [cytosol] + NADP+ [cytosol]. (No2), encoded by CYP3A5.
- 1.177e-05 prot_P05181 [extracellular] + pmet_HMR_2053 [cytosol] → 16alpha-hydroxyestrone [cytosol] + H2O [cytosol] + NADP+ [cytosol]. (No3), encoded by CYP2E1.
- 2.1786e-05 prot_P51589 [extracellular] + pmet_HMR_2053 [cytosol] → 16alpha-hydroxyestrone [cytosol] + H2O [cytosol] + NADP+ [cytosol]. (No4), encoded by CYP2J2.
- 2.1786e-05 prot_Q16678 [extracellular] + pmet_HMR_2053 [cytosol] → 16alpha-hydroxyestrone [cytosol] + H2O [cytosol] + NADP+ [cytosol]. (No5), encoded by CYP1B1.
- 2.2694e-06 prot_P20815 [extracellular] + pmet_HMR_2034 [cytosol] → estrone [cytosol] + formate [cytosol] + H2O [cytosol]. (No2), encoded by CYP3A5.
- 1.7147e-05 prot_P05181 [extracellular] + pmet_HMR_2034 [cytosol] → estrone [cytosol] + formate [cytosol] + H2O [cytosol]. (No3), encoded by CYP2E1.
- 2.2694e-06 prot_P51589 [extracellular] + pmet_HMR_2034 [cytosol] → estrone [cytosol] + formate [cytosol] + H2O [cytosol]. (No4), encoded by CYP2J2.
- 2.2694e-06 prot_Q16678 [extracellular] + pmet_HMR_2034 [cytosol] → estrone [cytosol] + formate [cytosol] + H2O [cytosol]. (No5), encoded by CYP1B1.
- 2.2694e-06 prot_P20815 [extracellular] + pmet_HMR_2033 [cytosol] → 19-oxoandrostenedione [cytosol] + 2 H2O [cytosol]. (No2), encoded by CYP3A5.
- 1.7147e-05 prot_P05181 [extracellular] + pmet_HMR_2033 [cytosol] → 19-oxoandrostenedione [cytosol] + 2 H2O [cytosol]. (No3), encoded by CYP2E1.
- 2.2694e-06 prot_P51589 [extracellular] + pmet_HMR_2033 [cytosol] → 19-oxoandrostenedione [cytosol] + 2 H2O [cytosol]. (No4), encoded by CYP2J2.
- 2.2694e-06 prot_Q16678 [extracellular] + pmet_HMR_2033 [cytosol] → 19-oxoandrostenedione [cytosol] + 2 H2O [cytosol]. (No5), encoded by CYP1B1.
- 2.2694e-06 prot_P20815 [extracellular] + pmet_HMR_2032 [cytosol] → 19-hydroxyandrostenedione [cytosol] + H2O [cytosol]. (No2), encoded by CYP3A5.
- 1.7147e-05 prot_P05181 [extracellular] + pmet_HMR_2032 [cytosol] → 19-hydroxyandrostenedione [cytosol] + H2O [cytosol]. (No3), encoded by CYP2E1.
- 2.2694e-06 prot_P51589 [extracellular] + pmet_HMR_2032 [cytosol] → 19-hydroxyandrostenedione [cytosol] + H2O [cytosol]. (No4), encoded by CYP2J2.
- 2.2694e-06 prot_Q16678 [extracellular] + pmet_HMR_2032 [cytosol] → 19-hydroxyandrostenedione [cytosol] + H2O [cytosol]. (No5), encoded by CYP1B1.
- estrone 3-sulfate [cytosol] + H2O [cytosol] + 4.2867e-05 prot_P08842 [extracellular] → estrone [cytosol] + H+ [cytosol] + sulfate [cytosol]. (No1), encoded by STS.
- estradiol-17beta + H+ + NADPH + O2 → pmet_HMR_2043 in the endoplasmic reticulum. (arm), encoded by CYP2D6 or CYP3A5 or CYP2E1 or CYP2J2 or CYP1B1.
- 2.1786e-05 prot_P10635 [extracellular] + pmet_HMR_2043 [endoplasmic reticulum] → 2-hydroxyestradiol-17beta [endoplasmic reticulum] + H2O [endoplasmic reticulum] + NADP+ [endoplasmic reticulum]. (No1), encoded by CYP2D6.
- 2.1786e-05 prot_P20815 [extracellular] + pmet_HMR_2043 [endoplasmic reticulum] → 2-hydroxyestradiol-17beta [endoplasmic reticulum] + H2O [endoplasmic reticulum] + NADP+ [endoplasmic reticulum]. (No2), encoded by CYP3A5.
- 1.177e-05 prot_P05181 [extracellular] + pmet_HMR_2043 [endoplasmic reticulum] → 2-hydroxyestradiol-17beta [endoplasmic reticulum] + H2O [endoplasmic reticulum] + NADP+ [endoplasmic reticulum]. (No3), encoded by CYP2E1.
- 2.1786e-05 prot_P51589 [extracellular] + pmet_HMR_2043 [endoplasmic reticulum] → 2-hydroxyestradiol-17beta [endoplasmic reticulum] + H2O [endoplasmic reticulum] + NADP+ [endoplasmic reticulum]. (No4), encoded by CYP2J2.
- 2.1786e-05 prot_Q16678 [extracellular] + pmet_HMR_2043 [endoplasmic reticulum] → 2-hydroxyestradiol-17beta [endoplasmic reticulum] + H2O [endoplasmic reticulum] + NADP+ [endoplasmic reticulum]. (No5), encoded by CYP1B1.
- estrone + H+ + NADPH + O2 → pmet_HMR_2054 in the endoplasmic reticulum. (arm), encoded by CYP2D6 or CYP3A5 or CYP2E1 or CYP2J2 or CYP1B1.
- 2.1786e-05 prot_P10635 [extracellular] + pmet_HMR_2054 [endoplasmic reticulum] → 16alpha-hydroxyestrone [endoplasmic reticulum] + H2O [endoplasmic reticulum] + NADP+ [endoplasmic reticulum]. (No1), encoded by CYP2D6.
- 2.1786e-05 prot_P20815 [extracellular] + pmet_HMR_2054 [endoplasmic reticulum] → 16alpha-hydroxyestrone [endoplasmic reticulum] + H2O [endoplasmic reticulum] + NADP+ [endoplasmic reticulum]. (No2), encoded by CYP3A5.
- 1.177e-05 prot_P05181 [extracellular] + pmet_HMR_2054 [endoplasmic reticulum] → 16alpha-hydroxyestrone [endoplasmic reticulum] + H2O [endoplasmic reticulum] + NADP+ [endoplasmic reticulum]. (No3), encoded by CYP2E1.
- 2.1786e-05 prot_P51589 [extracellular] + pmet_HMR_2054 [endoplasmic reticulum] → 16alpha-hydroxyestrone [endoplasmic reticulum] + H2O [endoplasmic reticulum] + NADP+ [endoplasmic reticulum]. (No4), encoded by CYP2J2.
- 2.1786e-05 prot_Q16678 [extracellular] + pmet_HMR_2054 [endoplasmic reticulum] → 16alpha-hydroxyestrone [endoplasmic reticulum] + H2O [endoplasmic reticulum] + NADP+ [endoplasmic reticulum]. (No5), encoded by CYP1B1.
- 4-hydroxy-17beta-estradiol + SAM → pmet_HMR_2048 in the cytosol. (arm), encoded by COMT or LRRC51 or TOMT.
- 0.00028058 prot_P21964 [extracellular] + pmet_HMR_2048 [cytosol] → 4-methoxy-17beta-estradiol [cytosol] + H+ [cytosol] + SAH [cytosol]. (No1), encoded by COMT.
- 4-methoxy-17beta-estradiol + H+ + SAH → pmet_HMR_2048_REV in the cytosol. (reversible) (arm), encoded by COMT or LRRC51 or TOMT.
- 0.00028058 prot_P21964 [extracellular] + pmet_HMR_2048_REV [cytosol] → 4-hydroxy-17beta-estradiol [cytosol] + SAM [cytosol]. (reversible) (No1), encoded by COMT.
- 4-hydroxy-17beta-estradiol + H2O2 → pmet_HMR_2088_REV in the cytosol. (reversible) (arm), encoded by TPO or PRDX6.
- 8.0283e-06 prot_P07202 [extracellular] + pmet_HMR_2088_REV [cytosol] → 17beta-estradiol-3,4-semiquinone [cytosol] + 2 H2O [cytosol]. (reversible) (No1), encoded by TPO.
- 17beta-estradiol-3,4-semiquinone + 2 H2O → pmet_HMR_2088 in the cytosol. (arm), encoded by TPO or PRDX6.
- 8.0283e-06 prot_P07202 [extracellular] + pmet_HMR_2088 [cytosol] → 4-hydroxy-17beta-estradiol [cytosol] + H2O2 [cytosol]. (No1), encoded by TPO.
- 1.3275e-08 prot_P30041 [extracellular] + pmet_HMR_2088 [cytosol] → 4-hydroxy-17beta-estradiol [cytosol] + H2O2 [cytosol]. (No2), encoded by PRDX6.
- 2.9026e-07 prot_P30041 [extracellular] + pmet_HMR_2088_REV [cytosol] → 17beta-estradiol-3,4-semiquinone [cytosol] + 2 H2O [cytosol]. (reversible) (No2), encoded by PRDX6.
- 0.00028058 prot_Q8WZ04 [extracellular] + pmet_HMR_2048_REV [cytosol] → 4-hydroxy-17beta-estradiol [cytosol] + SAM [cytosol]. (reversible) (No2), encoded by LRRC51.
- 0.00028058 prot_Q8WZ04 [extracellular] + pmet_HMR_2048 [cytosol] → 4-methoxy-17beta-estradiol [cytosol] + H+ [cytosol] + SAH [cytosol]. (No2), encoded by LRRC51.
- 4-hydroxyestrone + SAM → pmet_HMR_2052 in the cytosol. (arm), encoded by COMT or LRRC51 or TOMT.
- 0.00028058 prot_P21964 [extracellular] + pmet_HMR_2052 [cytosol] → 4-methoxyestrone [cytosol] + H+ [cytosol] + SAH [cytosol]. (No1), encoded by COMT.
- 4-methoxyestrone + H+ + SAH → pmet_HMR_2052_REV in the cytosol. (reversible) (arm), encoded by COMT or LRRC51 or TOMT.
- 0.00028058 prot_P21964 [extracellular] + pmet_HMR_2052_REV [cytosol] → 4-hydroxyestrone [cytosol] + SAM [cytosol]. (reversible) (No1), encoded by COMT.
- 4-hydroxyestrone + H2O2 → pmet_HMR_2076 in the cytosol. (arm), encoded by TPO or PRDX6.
- 8.0283e-06 prot_P07202 [extracellular] + pmet_HMR_2076 [cytosol] → estrone-3,4-semiquinone [cytosol] + 2 H+ [cytosol] + H2O [cytosol]. (No1), encoded by TPO.
- estrone-3,4-semiquinone + 2 H+ + H2O → pmet_HMR_2076_REV in the cytosol. (reversible) (arm), encoded by TPO or PRDX6.
- 8.0283e-06 prot_P07202 [extracellular] + pmet_HMR_2076_REV [cytosol] → 4-hydroxyestrone [cytosol] + H2O2 [cytosol]. (reversible) (No1), encoded by TPO.
- 1.3275e-08 prot_P30041 [extracellular] + pmet_HMR_2076_REV [cytosol] → 4-hydroxyestrone [cytosol] + H2O2 [cytosol]. (reversible) (No2), encoded by PRDX6.
- 2.9026e-07 prot_P30041 [extracellular] + pmet_HMR_2076 [cytosol] → estrone-3,4-semiquinone [cytosol] + 2 H+ [cytosol] + H2O [cytosol]. (No2), encoded by PRDX6.
- 0.00028058 prot_Q8WZ04 [extracellular] + pmet_HMR_2052_REV [cytosol] → 4-hydroxyestrone [cytosol] + SAM [cytosol]. (reversible) (No2), encoded by LRRC51.
- 0.00028058 prot_Q8WZ04 [extracellular] + pmet_HMR_2052 [cytosol] → 4-methoxyestrone [cytosol] + H+ [cytosol] + SAH [cytosol]. (No2), encoded by LRRC51.
- 2-hydroxyestrone + SAM → pmet_HMR_2058 in the cytosol. (arm), encoded by COMT or LRRC51 or TOMT.
- 0.00028058 prot_P21964 [extracellular] + pmet_HMR_2058 [cytosol] → 2-methoxyestrone [cytosol] + H+ [cytosol] + SAH [cytosol]. (No1), encoded by COMT.
- 2-methoxyestrone + H+ + SAH → pmet_HMR_2058_REV in the cytosol. (reversible) (arm), encoded by COMT or LRRC51 or TOMT.
- 0.00028058 prot_P21964 [extracellular] + pmet_HMR_2058_REV [cytosol] → 2-hydroxyestrone [cytosol] + SAM [cytosol]. (reversible) (No1), encoded by COMT.
- 2-hydroxyestrone + H2O2 → pmet_HMR_2061 in the cytosol. (arm), encoded by TPO or PRDX6.
- 8.0283e-06 prot_P07202 [extracellular] + pmet_HMR_2061 [cytosol] → estrone-2,3-semiquinone [cytosol] + 2 H+ [cytosol] + H2O [cytosol]. (No1), encoded by TPO.
- estrone-2,3-semiquinone + 2 H+ + H2O → pmet_HMR_2061_REV in the cytosol. (reversible) (arm), encoded by TPO or PRDX6.
- 8.0283e-06 prot_P07202 [extracellular] + pmet_HMR_2061_REV [cytosol] → 2-hydroxyestrone [cytosol] + H2O2 [cytosol]. (reversible) (No1), encoded by TPO.
- 2-hydroxyestrone + SAM → pmet_HMR_2060_REV in the cytosol. (reversible) (arm), encoded by COMT or LRRC51 or TOMT.
- 0.00028058 prot_P21964 [extracellular] + pmet_HMR_2060_REV [cytosol] → 2-hydroxy-3-methoxyestrone [cytosol] + H+ [cytosol] + SAH [cytosol]. (reversible) (No1), encoded by COMT.
- 2-hydroxy-3-methoxyestrone + H+ + SAH → pmet_HMR_2060 in the cytosol. (arm), encoded by COMT or LRRC51 or TOMT.
- 0.00028058 prot_P21964 [extracellular] + pmet_HMR_2060 [cytosol] → 2-hydroxyestrone [cytosol] + SAM [cytosol]. (No1), encoded by COMT.
- 0.00028058 prot_Q8WZ04 [extracellular] + pmet_HMR_2060 [cytosol] → 2-hydroxyestrone [cytosol] + SAM [cytosol]. (No2), encoded by LRRC51.
- 0.00028058 prot_Q8WZ04 [extracellular] + pmet_HMR_2060_REV [cytosol] → 2-hydroxy-3-methoxyestrone [cytosol] + H+ [cytosol] + SAH [cytosol]. (reversible) (No2), encoded by LRRC51.
- 1.3275e-08 prot_P30041 [extracellular] + pmet_HMR_2061_REV [cytosol] → 2-hydroxyestrone [cytosol] + H2O2 [cytosol]. (reversible) (No2), encoded by PRDX6.
- 2.9026e-07 prot_P30041 [extracellular] + pmet_HMR_2061 [cytosol] → estrone-2,3-semiquinone [cytosol] + 2 H+ [cytosol] + H2O [cytosol]. (No2), encoded by PRDX6.
- 0.00028058 prot_Q8WZ04 [extracellular] + pmet_HMR_2058_REV [cytosol] → 2-hydroxyestrone [cytosol] + SAM [cytosol]. (reversible) (No2), encoded by LRRC51.
- 0.00028058 prot_Q8WZ04 [extracellular] + pmet_HMR_2058 [cytosol] → 2-methoxyestrone [cytosol] + H+ [cytosol] + SAH [cytosol]. (No2), encoded by LRRC51.
- 2-hydroxyestrone + SAM → pmet_HMR_2059 in the endoplasmic reticulum. (arm), encoded by COMT or LRRC51 or TOMT.
- 0.00028058 prot_P21964 [extracellular] + pmet_HMR_2059 [endoplasmic reticulum] → 2-methoxyestrone [endoplasmic reticulum] + H+ [endoplasmic reticulum] + SAH [endoplasmic reticulum]. (No1), encoded by COMT.
- 2-methoxyestrone + H+ + SAH → pmet_HMR_2059_REV in the endoplasmic reticulum. (reversible) (arm), encoded by COMT or LRRC51 or TOMT.
- 0.00028058 prot_P21964 [extracellular] + pmet_HMR_2059_REV [endoplasmic reticulum] → 2-hydroxyestrone [endoplasmic reticulum] + SAM [endoplasmic reticulum]. (reversible) (No1), encoded by COMT.
- 2-hydroxyestrone + H2O2 → pmet_HMR_2063 in the endoplasmic reticulum. (arm), encoded by TPO or PRDX6.
- 8.0283e-06 prot_P07202 [extracellular] + pmet_HMR_2063 [endoplasmic reticulum] → estrone-2,3-semiquinone [endoplasmic reticulum] + 2 H+ [endoplasmic reticulum] + H2O [endoplasmic reticulum]. (No1), encoded by TPO.
- estrone-2,3-semiquinone + 2 H+ + H2O → pmet_HMR_2063_REV in the endoplasmic reticulum. (reversible) (arm), encoded by TPO or PRDX6.
- 8.0283e-06 prot_P07202 [extracellular] + pmet_HMR_2063_REV [endoplasmic reticulum] → 2-hydroxyestrone [endoplasmic reticulum] + H2O2 [endoplasmic reticulum]. (reversible) (No1), encoded by TPO.
- 1.3275e-08 prot_P30041 [extracellular] + pmet_HMR_2063_REV [endoplasmic reticulum] → 2-hydroxyestrone [endoplasmic reticulum] + H2O2 [endoplasmic reticulum]. (reversible) (No2), encoded by PRDX6.
- 2.9026e-07 prot_P30041 [extracellular] + pmet_HMR_2063 [endoplasmic reticulum] → estrone-2,3-semiquinone [endoplasmic reticulum] + 2 H+ [endoplasmic reticulum] + H2O [endoplasmic reticulum]. (No2), encoded by PRDX6.
- 0.00028058 prot_Q8WZ04 [extracellular] + pmet_HMR_2059_REV [endoplasmic reticulum] → 2-hydroxyestrone [endoplasmic reticulum] + SAM [endoplasmic reticulum]. (reversible) (No2), encoded by LRRC51.
- 0.00028058 prot_Q8WZ04 [extracellular] + pmet_HMR_2059 [endoplasmic reticulum] → 2-methoxyestrone [endoplasmic reticulum] + H+ [endoplasmic reticulum] + SAH [endoplasmic reticulum]. (No2), encoded by LRRC51.
- 2-hydroxyestrone-1-S-glutathione → pmet_HMR_2068 in the cytosol. (arm), encoded by MGST1 or GSTO2 or GSTP1 or MGST2 or GSTZ1 or GSTM1 or MGST3 or GSTO1 or GSTM4 or GSTA4 or GSTK1 or GSTM2.
- 2.8935e-08 prot_P10620 [extracellular] + pmet_HMR_2068 [cytosol] → estrone-2,3-quinone [cytosol] + GSH [cytosol]. (No1), encoded by MGST1.
- estrone-2,3-quinone + GSH → pmet_HMR_2068_REV in the cytosol. (reversible) (arm), encoded by MGST1 or GSTO2 or GSTP1 or MGST2 or GSTZ1 or GSTM1 or MGST3 or GSTO1 or GSTM4 or GSTA4 or GSTK1 or GSTM2.
- 2.0276e-07 prot_P10620 [extracellular] + pmet_HMR_2068_REV [cytosol] → 2-hydroxyestrone-1-S-glutathione [cytosol]. (reversible) (No1), encoded by MGST1.
- 2.0276e-07 prot_Q9H4Y5 [extracellular] + pmet_HMR_2068_REV [cytosol] → 2-hydroxyestrone-1-S-glutathione [cytosol]. (reversible) (No2), encoded by GSTO2.
- 2.0276e-07 prot_P09211 [extracellular] + pmet_HMR_2068_REV [cytosol] → 2-hydroxyestrone-1-S-glutathione [cytosol]. (reversible) (No3), encoded by GSTP1.
- 2.0276e-07 prot_Q99735 [extracellular] + pmet_HMR_2068_REV [cytosol] → 2-hydroxyestrone-1-S-glutathione [cytosol]. (reversible) (No4), encoded by MGST2.
- 2.0276e-07 prot_O43708 [extracellular] + pmet_HMR_2068_REV [cytosol] → 2-hydroxyestrone-1-S-glutathione [cytosol]. (reversible) (No5), encoded by GSTZ1.
- 2.0276e-07 prot_P09488 [extracellular] + pmet_HMR_2068_REV [cytosol] → 2-hydroxyestrone-1-S-glutathione [cytosol]. (reversible) (No6), encoded by GSTM1.
- 2.0276e-07 prot_O14880 [extracellular] + pmet_HMR_2068_REV [cytosol] → 2-hydroxyestrone-1-S-glutathione [cytosol]. (reversible) (No7), encoded by MGST3.
- 2.0276e-07 prot_P78417 [extracellular] + pmet_HMR_2068_REV [cytosol] → 2-hydroxyestrone-1-S-glutathione [cytosol]. (reversible) (No8), encoded by GSTO1.
- 2.0276e-07 prot_Q03013 [extracellular] + pmet_HMR_2068_REV [cytosol] → 2-hydroxyestrone-1-S-glutathione [cytosol]. (reversible) (No9), encoded by GSTM4.
- 2.0276e-07 prot_O15217 [extracellular] + pmet_HMR_2068_REV [cytosol] → 2-hydroxyestrone-1-S-glutathione [cytosol]. (reversible) (No10), encoded by GSTA4.
- 2.0276e-07 prot_Q9Y2Q3 [extracellular] + pmet_HMR_2068_REV [cytosol] → 2-hydroxyestrone-1-S-glutathione [cytosol]. (reversible) (No11), encoded by GSTK1.
- 2.0276e-07 prot_P28161 [extracellular] + pmet_HMR_2068_REV [cytosol] → 2-hydroxyestrone-1-S-glutathione [cytosol]. (reversible) (No12), encoded by GSTM2.
- estrone-2,3-quinone + GSH → pmet_HMR_2072_REV in the cytosol. (reversible) (arm), encoded by MGST1 or GSTO2 or GSTP1 or MGST2 or GSTZ1 or GSTM1 or MGST3 or GSTO1 or GSTM4 or GSTA4 or GSTK1 or GSTM2.
- 2.0276e-07 prot_P10620 [extracellular] + pmet_HMR_2072_REV [cytosol] → 2-hydroxyestrone-4-S-glutathione [cytosol]. (reversible) (No1), encoded by MGST1.
- 2-hydroxyestrone-4-S-glutathione → pmet_HMR_2072 in the cytosol. (arm), encoded by MGST1 or GSTO2 or GSTP1 or MGST2 or GSTZ1 or GSTM1 or MGST3 or GSTO1 or GSTM4 or GSTA4 or GSTK1 or GSTM2.
- 2.8935e-08 prot_P10620 [extracellular] + pmet_HMR_2072 [cytosol] → estrone-2,3-quinone [cytosol] + GSH [cytosol]. (No1), encoded by MGST1.
- 17beta-estradiol-3,4-quinone + GSH → pmet_HMR_2095 in the cytosol. (arm), encoded by MGST1 or GSTO2 or GSTP1 or MGST2 or GSTZ1 or GSTM1 or MGST3 or GSTO1 or GSTM4 or GSTA4 or GSTK1 or GSTM2.
- 2.0276e-07 prot_P10620 [extracellular] + pmet_HMR_2095 [cytosol] → 4-hydroxy-17beta-estradiol-2-S-glutathione [cytosol]. (No1), encoded by MGST1.
- 4-hydroxy-17beta-estradiol-2-S-glutathione → pmet_HMR_2095_REV in the cytosol. (reversible) (arm), encoded by MGST1 or GSTO2 or GSTP1 or MGST2 or GSTZ1 or GSTM1 or MGST3 or GSTO1 or GSTM4 or GSTA4 or GSTK1 or GSTM2.
- 2.8935e-08 prot_P10620 [extracellular] + pmet_HMR_2095_REV [cytosol] → 17beta-estradiol-3,4-quinone [cytosol] + GSH [cytosol]. (reversible) (No1), encoded by MGST1.
- 17beta-estradiol-2,3-quinone + GSH → pmet_HMR_2106 in the cytosol. (arm), encoded by MGST1 or GSTO2 or GSTP1 or MGST2 or GSTZ1 or GSTM1 or MGST3 or GSTO1 or GSTM4 or GSTA4 or GSTK1 or GSTM2.
- 2.0276e-07 prot_P10620 [extracellular] + pmet_HMR_2106 [cytosol] → 2-hydroxy-17beta-estradiol-4-S-glutathione [cytosol]. (No1), encoded by MGST1.
- 2-hydroxy-17beta-estradiol-4-S-glutathione → pmet_HMR_2106_REV in the cytosol. (reversible) (arm), encoded by MGST1 or GSTO2 or GSTP1 or MGST2 or GSTZ1 or GSTM1 or MGST3 or GSTO1 or GSTM4 or GSTA4 or GSTK1 or GSTM2.
- 2.8935e-08 prot_P10620 [extracellular] + pmet_HMR_2106_REV [cytosol] → 17beta-estradiol-2,3-quinone [cytosol] + GSH [cytosol]. (reversible) (No1), encoded by MGST1.
- 17beta-estradiol-2,3-quinone + GSH → pmet_HMR_2110 in the cytosol. (arm), encoded by MGST1 or GSTO2 or GSTP1 or MGST2 or GSTZ1 or GSTM1 or MGST3 or GSTO1 or GSTM4 or GSTA4 or GSTK1 or GSTM2.
- 2.0276e-07 prot_P10620 [extracellular] + pmet_HMR_2110 [cytosol] → 2-hydroxy-17beta-estradiol-1-S-glutathione [cytosol]. (No1), encoded by MGST1.
- 2-hydroxy-17beta-estradiol-1-S-glutathione → pmet_HMR_2110_REV in the cytosol. (reversible) (arm), encoded by MGST1 or GSTO2 or GSTP1 or MGST2 or GSTZ1 or GSTM1 or MGST3 or GSTO1 or GSTM4 or GSTA4 or GSTK1 or GSTM2.
- 2.8935e-08 prot_P10620 [extracellular] + pmet_HMR_2110_REV [cytosol] → 17beta-estradiol-2,3-quinone [cytosol] + GSH [cytosol]. (reversible) (No1), encoded by MGST1.
- estrone-3,4-quinone + GSH → pmet_HMR_2083_REV in the cytosol. (reversible) (arm), encoded by MGST1 or GSTO2 or GSTP1 or MGST2 or GSTZ1 or GSTM1 or MGST3 or GSTO1 or GSTM4 or GSTA4 or GSTK1 or GSTM2.
- 2.0276e-07 prot_P10620 [extracellular] + pmet_HMR_2083_REV [cytosol] → 4-hydroxyestrone-2-S-glutathione [cytosol]. (reversible) (No1), encoded by MGST1.
- 4-hydroxyestrone-2-S-glutathione → pmet_HMR_2083 in the cytosol. (arm), encoded by MGST1 or GSTO2 or GSTP1 or MGST2 or GSTZ1 or GSTM1 or MGST3 or GSTO1 or GSTM4 or GSTA4 or GSTK1 or GSTM2.
- 2.8935e-08 prot_P10620 [extracellular] + pmet_HMR_2083 [cytosol] → estrone-3,4-quinone [cytosol] + GSH [cytosol]. (No1), encoded by MGST1.
- 2.8935e-08 prot_Q9H4Y5 [extracellular] + pmet_HMR_2083 [cytosol] → estrone-3,4-quinone [cytosol] + GSH [cytosol]. (No2), encoded by GSTO2.
- 2.8935e-08 prot_P09211 [extracellular] + pmet_HMR_2083 [cytosol] → estrone-3,4-quinone [cytosol] + GSH [cytosol]. (No3), encoded by GSTP1.
- 2.8935e-08 prot_Q99735 [extracellular] + pmet_HMR_2083 [cytosol] → estrone-3,4-quinone [cytosol] + GSH [cytosol]. (No4), encoded by MGST2.
- 2.8935e-08 prot_O43708 [extracellular] + pmet_HMR_2083 [cytosol] → estrone-3,4-quinone [cytosol] + GSH [cytosol]. (No5), encoded by GSTZ1.
- 2.8935e-08 prot_P09488 [extracellular] + pmet_HMR_2083 [cytosol] → estrone-3,4-quinone [cytosol] + GSH [cytosol]. (No6), encoded by GSTM1.
- 2.8935e-08 prot_O14880 [extracellular] + pmet_HMR_2083 [cytosol] → estrone-3,4-quinone [cytosol] + GSH [cytosol]. (No7), encoded by MGST3.
- 2.8935e-08 prot_P78417 [extracellular] + pmet_HMR_2083 [cytosol] → estrone-3,4-quinone [cytosol] + GSH [cytosol]. (No8), encoded by GSTO1.
- 2.8935e-08 prot_Q03013 [extracellular] + pmet_HMR_2083 [cytosol] → estrone-3,4-quinone [cytosol] + GSH [cytosol]. (No9), encoded by GSTM4.
- 2.8935e-08 prot_O15217 [extracellular] + pmet_HMR_2083 [cytosol] → estrone-3,4-quinone [cytosol] + GSH [cytosol]. (No10), encoded by GSTA4.
- 2.8935e-08 prot_Q9Y2Q3 [extracellular] + pmet_HMR_2083 [cytosol] → estrone-3,4-quinone [cytosol] + GSH [cytosol]. (No11), encoded by GSTK1.
- 2.8935e-08 prot_P28161 [extracellular] + pmet_HMR_2083 [cytosol] → estrone-3,4-quinone [cytosol] + GSH [cytosol]. (No12), encoded by GSTM2.
- 2.0276e-07 prot_Q9H4Y5 [extracellular] + pmet_HMR_2083_REV [cytosol] → 4-hydroxyestrone-2-S-glutathione [cytosol]. (reversible) (No2), encoded by GSTO2.
- 2.0276e-07 prot_P09211 [extracellular] + pmet_HMR_2083_REV [cytosol] → 4-hydroxyestrone-2-S-glutathione [cytosol]. (reversible) (No3), encoded by GSTP1.
- 2.0276e-07 prot_Q99735 [extracellular] + pmet_HMR_2083_REV [cytosol] → 4-hydroxyestrone-2-S-glutathione [cytosol]. (reversible) (No4), encoded by MGST2.
- 2.0276e-07 prot_O43708 [extracellular] + pmet_HMR_2083_REV [cytosol] → 4-hydroxyestrone-2-S-glutathione [cytosol]. (reversible) (No5), encoded by GSTZ1.
- 2.0276e-07 prot_P09488 [extracellular] + pmet_HMR_2083_REV [cytosol] → 4-hydroxyestrone-2-S-glutathione [cytosol]. (reversible) (No6), encoded by GSTM1.
- 2.0276e-07 prot_O14880 [extracellular] + pmet_HMR_2083_REV [cytosol] → 4-hydroxyestrone-2-S-glutathione [cytosol]. (reversible) (No7), encoded by MGST3.
- 2.0276e-07 prot_P78417 [extracellular] + pmet_HMR_2083_REV [cytosol] → 4-hydroxyestrone-2-S-glutathione [cytosol]. (reversible) (No8), encoded by GSTO1.
- 2.0276e-07 prot_Q03013 [extracellular] + pmet_HMR_2083_REV [cytosol] → 4-hydroxyestrone-2-S-glutathione [cytosol]. (reversible) (No9), encoded by GSTM4.
- 2.0276e-07 prot_O15217 [extracellular] + pmet_HMR_2083_REV [cytosol] → 4-hydroxyestrone-2-S-glutathione [cytosol]. (reversible) (No10), encoded by GSTA4.
- 2.0276e-07 prot_Q9Y2Q3 [extracellular] + pmet_HMR_2083_REV [cytosol] → 4-hydroxyestrone-2-S-glutathione [cytosol]. (reversible) (No11), encoded by GSTK1.
- 2.0276e-07 prot_P28161 [extracellular] + pmet_HMR_2083_REV [cytosol] → 4-hydroxyestrone-2-S-glutathione [cytosol]. (reversible) (No12), encoded by GSTM2.
- 2.8935e-08 prot_Q9H4Y5 [extracellular] + pmet_HMR_2110_REV [cytosol] → 17beta-estradiol-2,3-quinone [cytosol] + GSH [cytosol]. (reversible) (No2), encoded by GSTO2.
- 2.8935e-08 prot_P09211 [extracellular] + pmet_HMR_2110_REV [cytosol] → 17beta-estradiol-2,3-quinone [cytosol] + GSH [cytosol]. (reversible) (No3), encoded by GSTP1.
- 2.8935e-08 prot_Q99735 [extracellular] + pmet_HMR_2110_REV [cytosol] → 17beta-estradiol-2,3-quinone [cytosol] + GSH [cytosol]. (reversible) (No4), encoded by MGST2.
- 2.8935e-08 prot_O43708 [extracellular] + pmet_HMR_2110_REV [cytosol] → 17beta-estradiol-2,3-quinone [cytosol] + GSH [cytosol]. (reversible) (No5), encoded by GSTZ1.
- 2.8935e-08 prot_P09488 [extracellular] + pmet_HMR_2110_REV [cytosol] → 17beta-estradiol-2,3-quinone [cytosol] + GSH [cytosol]. (reversible) (No6), encoded by GSTM1.
- 2.8935e-08 prot_O14880 [extracellular] + pmet_HMR_2110_REV [cytosol] → 17beta-estradiol-2,3-quinone [cytosol] + GSH [cytosol]. (reversible) (No7), encoded by MGST3.
- 2.8935e-08 prot_P78417 [extracellular] + pmet_HMR_2110_REV [cytosol] → 17beta-estradiol-2,3-quinone [cytosol] + GSH [cytosol]. (reversible) (No8), encoded by GSTO1.
- 2.8935e-08 prot_Q03013 [extracellular] + pmet_HMR_2110_REV [cytosol] → 17beta-estradiol-2,3-quinone [cytosol] + GSH [cytosol]. (reversible) (No9), encoded by GSTM4.
- 2.8935e-08 prot_O15217 [extracellular] + pmet_HMR_2110_REV [cytosol] → 17beta-estradiol-2,3-quinone [cytosol] + GSH [cytosol]. (reversible) (No10), encoded by GSTA4.
- 2.8935e-08 prot_Q9Y2Q3 [extracellular] + pmet_HMR_2110_REV [cytosol] → 17beta-estradiol-2,3-quinone [cytosol] + GSH [cytosol]. (reversible) (No11), encoded by GSTK1.
- 2.8935e-08 prot_P28161 [extracellular] + pmet_HMR_2110_REV [cytosol] → 17beta-estradiol-2,3-quinone [cytosol] + GSH [cytosol]. (reversible) (No12), encoded by GSTM2.

Subsystem: Estrogen metabolism